Glycolysis / Gluconeogenesis in Arabidopsis thaliana
Subsystem of Model Exported from COBRA Toolbox (emilpaulitz/PCM), a genome-scale metabolic model of Arabidopsis thaliana. It holds 15 reactions and 36 genes.

reaction | equation | compartment | EC | gene rule | PMID
R00658: 2-phospho-D-glycerate hydro-lyase (phosphoenolpyruvate-forming) | 2-Phosphoglycerate <-> H2O, water + Phosphoenolpyruvate | chloroplast | 4.2.1.11 | LOC117841984 or lcl_NC_048264.1_prot_XP_034578204.1_2250 | -
R00710: acetaldehyde:NAD+ oxidoreductase | H2O, water + Nicotinamide adenine dinucleotide + Acetaldehyde -> Nicotinamide adenine dinucleotide - reduced + Acetate + 2 H+, proton | chloroplast | 1.2.1.3, 1.2.1.5 | ALDH3I1 [At4g34240] | -
R00235: Acetate:CoA ligase (AMP-forming) | Adenosine 5-triphosphate + Coenzyme A + Acetate -> Diphosphate, Pyrophosphate + Adenosine 5-monophosphate + [FA0705] CoA 2:0 [Acetyl coenzyme A] | chloroplast | 6.2.1.1 | LOC117863378 or lcl_NC_048263.1_prot_XP_034590640.1_2049 or lcl_NC_048269.1_prot_XP_034602941.1_989 | -
R00006: pyruvate:pyruvate acetaldehydetransferase (decarboxylating); | 2 Pyruvate + H+, proton -> CO2, carbon dioxide + 2-Acetolactate | chloroplast | 2.2.1.6 | LOC117852066 | -
R00756: ATP:D-fructose-6-phosphate 1-phosphotransferase | Adenosine 5-triphosphate + H+, proton + D-Fructose 6-phosphate -> Adenosine 5-diphosphate + Fructose 1,6-bisphosphate | chloroplast | 2.7.1.11 | LOC117861651 | -
PyrK_h: Pyr kinase | Adenosine 5-diphosphate + Phosphoenolpyruvate + H+, proton -> Adenosine 5-triphosphate + Pyruvate | chloroplast | 2.7.1.40 | (PKp3 [At1g32440] and (lcl_NC_048264.1_prot_XP_034582434.1_668 or lcl_NC_048271.1_prot_XP_034575845.1_584)) or ((lcl_NC_048264.1_prot_XP_034582434.1_668 or lcl_NC_048271.1_prot_XP_034575845.1_584) and lcl_NC_048267.1_prot_XP_034596223.1_2892) | -
R00206: ATP:pyruvate,phosphate phosphotransferase | Adenosine 5-triphosphate + Orthophosphate + Pyruvate -> Diphosphate, Pyrophosphate + Adenosine 5-monophosphate + Phosphoenolpyruvate + H+, proton | chloroplast | 2.7.9.1 | LOC117850669 | -
R00959: alpha-D-Glucose 1-phosphate 1,6-phosphomutase | 2 H+, proton + Glucose 1-phosphate <-> alpha-D-Glucose 6-phosphate | chloroplast | 5.4.2.2 | LOC117838479 | -
R00199: ATP:pyruvate,water phosphotransferase | H2O, water + Adenosine 5-triphosphate + Pyruvate -> Orthophosphate + Adenosine 5-monophosphate + Phosphoenolpyruvate + 2 H+, proton | chloroplast | 2.7.9.2 | GRMZM2G412611_T01.CDS | -
R00711: acetaldehyde:NADP+ oxidoreductase | H2O, water + Nicotinamide adenine dinucleotide phosphate + Acetaldehyde -> Nicotinamide adenine dinucleotide phosphate - reduced + Acetate + 2 H+, proton | chloroplast | 1.2.1.4, 1.2.1.5 | - | -
R01058: D-glyceraldehyde 3-phosphate:NADP+ oxidoreductase | H2O, water + Nicotinamide adenine dinucleotide phosphate + Glyceraldehyde 3-phosphate -> Nicotinamide adenine dinucleotide phosphate - reduced + 2 H+, proton + 3-Phosphoglycerate | chloroplast | 1.2.1.9, 1.2.1.90 | - | -
R01518: D-phosphoglycerate 2,3-phosphomutase | 2-Phosphoglycerate <-> 3-Phosphoglycerate | chloroplast | 5.4.2.11, 5.4.2.12 | lcl_NC_048263.1_prot_XP_034574356.1_3755 | -
R01015: D-glyceraldehyde-3-phosphate aldose-ketose-isomerase | Glyceraldehyde 3-phosphate <-> Dihydroxyacetone phosphate | chloroplast | 5.3.1.1 | LOC117845549 | -
R01602: D-glucose 1-epimerase | alpha-D-Glucose <-> beta-D-Glucose | chloroplast | 5.1.3.3 | GRMZM2G047592_T01.CDS or GRMZM2G047592_T02.CDS or GRMZM2G047592_T03.CDS or GRMZM2G041356_T02.CDS or GRMZM5G898915_T05.CDS or GRMZM2G100452_T01.CDS or GRMZM2G125233_T02.CDS or GRMZM2G092621_T01.CDS or GRMZM2G041356_T01.CDS or GRMZM2G125233_T01.CDS or GRMZM5G898915_T01.CDS or GRMZM2G315401_T02.CDS or GRMZM5G898915_T02.CDS or GRMZM2G315401_T01.CDS or GRMZM2G056629_T01.CDS or GRMZM5G898915_T04.CDS or GRMZM2G056629_T02.CDS or GRMZM2G056629_T03.CDS or GRMZM5G898915_T03.CDS | -
R00755: rxn00544 | ThPP, Thiamine pyrophosphate + Acetaldehyde -> 2-(alpha-Hydroxyethyl)thiamine diphosphate | chloroplast | 4.1.1.1 | unknown gene | -